Cardiolipin Biosynthesis CL(10:0/10:0/14:0/22:0) (SMP0596866)

Organism: Rattus norvegicus
Category: Metabolite Pathway / Metabolic
Propagated by homology from SMP0175413

Summary
Cardiolipin (CL) is an important component of the inner mitochondrial membrane where it constitutes about 20% of the total lipid composition. It is essential for the optimal function of numerous enzymes that are involved in mitochondrial energy metabolism (Wikipedia). Cardiolipin biosynthesis occurs mainly in the mitochondria, but there also exists an alternative synthesis route for CDP-diacylglycerol that takes place in the endoplasmic reticulum. This second route may supplement this pathway. All membrane-localized enzymes are coloured dark green in the image. First, dihydroxyacetone phosphate (or glycerone phosphate) from glycolysis is used by the cytosolic enzyme glycerol-3-phosphate dehydrogenase [NAD(+)] to synthesize sn-glycerol 3-phosphate. Second, the mitochondrial outer membrane enzyme glycerol-3-phosphate acyltransferase esterifies an acyl-group to the sn-1 position of sn-glycerol 3-phosphate to form 1-acyl-sn-glycerol 3-phosphate (lysophosphatidic acid or LPA). Third, the enzyme 1-acyl-sn-glycerol-3-phosphate acyltransferase converts LPA into phosphatidic acid (PA or 1,2-diacyl-sn-glycerol 3-phosphate) by esterifying an acyl-group to the sn-2 position of the glycerol backbone. PA is then transferred to the inner mitochondrial membrane to continue cardiolipin synthesis. Fourth, magnesium-dependent phosphatidate cytidylyltransferase catalyzes the conversion of PA into CDP-diacylglycerol. Fifth, CDP-diacylglycerol--glycerol-3-phosphate 3-phosphatidyltransferase synthesizes phosphatidylglycerophosphate (PGP). Sixth, phosphatidylglycerophosphatase and protein-tyrosine phosphatase dephosphorylates PGP to form phosphatidylglycerol (PG). Last, cardiolipin synthase catalyzes the synthesis of cardiolipin by transferring a phosphatidyl group from a second CDP-diacylglycerol to PG. It requires a divalent metal cation cofactor.

References
PMID 15057822, PMID 22673903, PMID 15489334, PMID 15632090